# De Novo Triacylglycerol Biosynthesis TG(i-20:0/15:0/16:0) (SMP0107366, PW108407)

Organism: Rattus norvegicus
Category: Metabolic

## Summary
A triglyceride (TG, triacylglycerol, TAG, or triacylglyceride) is an ester derived from glycerol and three fatty acids. Triglycerides are the main constituents of body fat in humans and other animals, as well as vegetable fat. They are also present in the blood to enable the bidirectional transference of adipose fat and blood glucose from the liver, and are a major component of human skin oils (Wikipedia). De novo biosynthesis of triglycerides is also known as the phosphatidic acid pathway, and it is mainly associated with the liver and adipose tissue. All membrane-localized enzymes are coloured dark green in the image. First, dihydroxyacetone phosphate (or glycerone phosphate) from glycolysis is used by the cytosolic enzyme glycerol-3-phosphate dehydrogenase [NAD(+)] to synthesize sn-glycerol 3-phosphate. Second, the mitochondrial outer membrane enzyme glycerol-3-phosphate acyltransferase esterifies an acyl-group to the sn-1 position of sn-glycerol 3-phosphate to form 1-acyl-sn-glycerol 3-phosphate (lysophosphatidic acid or LPA). The next three steps are localized to the endoplasmic reticulum membrane. The enzyme 1-acyl-sn-glycerol-3-phosphate acyltransferase converts LPA into phosphatidic acid (1,2-diacyl-sn-glycerol 3-phosphate) by esterifying an acyl-group to the sn-2 position of the glycerol backbone. Next, magnesium-dependent phosphatidate phosphatase catalyzes the conversion of phosphatidic acid into diacylglycerol. Last, the enzyme diacylglycerol O-acyltransferase synthesizes triacylglycerol from diacylglycerol and a fatty acyl-CoA.

## Reactions
1. NADH + Dihydroxyacetone phosphate + Hydrogen Ion => NAD + Glycerol 3-phosphate; catalysed by Glycerol-3-phosphate dehydrogenase [NAD(+)], cytoplasmic (Gpd1l)
2. Isoeicosanoyl-CoA + Glycerol 3-phosphate => Coenzyme A + LPA(i-20:0/0:0); catalysed by Glycerol-3-phosphate acyltransferase 2, mitochondrial (Gpat2)
3. Transport: LPA(i-20:0/0:0) [Mitochondrial Outer Membrane] => LPA(i-20:0/0:0) [Endoplasmic Reticulum Membrane]
4. LPA(i-20:0/0:0) + Pentadecanoyl-CoA => Coenzyme A + PA(i-20:0/15:0); catalysed by 1-acylglycerol-3-phosphate O-acyltransferase 1
5. Water + PA(i-20:0/15:0) => DG(i-20:0/15:0/0:0) + Phosphate; catalysed by Lipin 2
6. DG(i-20:0/15:0/0:0) + Palmityl-CoA => Coenzyme A + TG(i-20:0/15:0/16:0); catalysed by Diacylglycerol O-acyltransferase (Dgat1)

## Linked pathways
Glycolysis via Dihydroxyacetone phosphate

## Proteins
Glycerol-3-phosphate dehydrogenase [NAD(+)] (Gpd1l, D3ZAP9); Glycerol-3-phosphate acyltransferase 2, mitochondrial (Gpat2, D3ZI76); 1-acylglycerol-3-phosphate O-acyltransferase 1; Lipin 2; Diacylglycerol O-acyltransferase 1 (Dgat1, Q9ERM3)

## Metabolites
Coenzyme A; DG(i-20:0/15:0/0:0); Dihydroxyacetone phosphate; Glycerol 3-phosphate; Hydrogen Ion; Isoeicosanoyl-CoA; LPA(i-20:0/0:0); NAD; NADH; PA(i-20:0/15:0); Palmityl-CoA; Pentadecanoyl-CoA; Phosphate; TG(i-20:0/15:0/16:0); Water